One subsystem of AGORA2 Staphylococcus aureus M1224, a genome-scale metabolic model of Staphylococcus aureus M1224, version 2.01: 190 reactions and 146 genes (part 1 of 2).

reaction | equation | compartment | EC | gene rule | PMID
2-Oxobutanoate transport via proton symport, reversible | 2-Oxobutanoate [extracellular space] + H+ [extracellular space] <-> 2-Oxobutanoate [cytosol] + H+ [cytosol] | several | - | - | -
Acetaldehyde Reversible Transport | Acetaldehyde [extracellular space] <-> Acetaldehyde [cytosol] | several | - | - | -
N-Acetyl-D-glucosamine transport via PEP:Pyr PTS | N-acetyl-D-glucosamine [extracellular space] + Phosphoenolpyruvate [cytosol] -> N-acetyl-D-glucosamine 6-phosphate(2-) [cytosol] + Pyruvate [cytosol] | several | 2.7.1.69 | unknown gene and WWC_RS08975 and (WWC_RS05130 or WWC_RS12250) and (WWC_RS12250 or WWC_RS05130) | -
N-acetylneuraminic acid uptake via ABC transporter | N-acetylneuraminate [extracellular space] + ATP [cytosol] + H2O [cytosol] -> N-acetylneuraminate [cytosol] + ADP [cytosol] + H+ [cytosol] + phosphate [cytosol] | several | - | - | -
R acetoin diffusion | (R)-Acetoin [extracellular space] <-> (R)-Acetoin [cytosol] | several | - | - | -
acetate transporter | Acetate [extracellular space] <-> Acetate [cytosol] | several | - | - | -
Adenosine Transport Cnt3 | Adenosine [extracellular space] + H+ [extracellular space] <-> Adenosine [cytosol] + H+ [cytosol] | several | - | WWC_RS06455 | -
2-oxoglutarate reversible transport via symport | 2-Oxoglutarate [extracellular space] + H+ [extracellular space] <-> 2-Oxoglutarate [cytosol] + H+ [cytosol] | several | - | WWC_RS17290 | -
L-alanyl-L-aspartate transport via ABC system | L-alanyl-L-aspartate [extracellular space] + ATP [cytosol] + H2O [cytosol] -> ADP [cytosol] + L-alanyl-L-aspartate [cytosol] + H+ [cytosol] + phosphate [cytosol] | several | - | (WWC_RS08515 or WWC_RS08535) or (WWC_RS08505 or WWC_RS08545) or (WWC_RS08530 or WWC_RS08510) or WWC_RS16175 or (WWC_RS04990 or WWC_RS08520 or WWC_RS08525) | -
L-alanyl-L-glutamine transport via ABC system | L-alanyl-L-glutamine [extracellular space] + ATP [cytosol] + H2O [cytosol] -> ADP [cytosol] + L-alanyl-L-glutamine [cytosol] + H+ [cytosol] + phosphate [cytosol] | several | - | (WWC_RS08515 or WWC_RS08535) or (WWC_RS08545 or WWC_RS08505) or (WWC_RS08530 or WWC_RS08510) or WWC_RS16175 or (WWC_RS04990 or WWC_RS08525 or WWC_RS08520) | -
L-alanyl-L-glutamate transport via ABC system | L-alanyl-L-glutamate [extracellular space] + ATP [cytosol] + H2O [cytosol] -> ADP [cytosol] + L-alanyl-L-glutamate [cytosol] + H+ [cytosol] + phosphate [cytosol] | several | - | (WWC_RS08535 or WWC_RS08515) or (WWC_RS08545 or WWC_RS08505) or (WWC_RS08510 or WWC_RS08530) or WWC_RS16175 or (WWC_RS04990 or WWC_RS08520 or WWC_RS08525) | -
L-alanylglycine transport via ABC system | L-alanylglycine [extracellular space] + ATP [cytosol] + H2O [cytosol] -> ADP [cytosol] + L-alanylglycine [cytosol] + H+ [cytosol] + phosphate [cytosol] | several | - | (WWC_RS08515 or WWC_RS08535) or (WWC_RS08545 or WWC_RS08505) or (WWC_RS08510 or WWC_RS08530) or WWC_RS16175 or (WWC_RS04990 or WWC_RS08520 or WWC_RS08525) | -
L-alanyl-L-histidine transport via ABC system | L-alanyl-L-histidine [extracellular space] + ATP [cytosol] + H2O [cytosol] -> ADP [cytosol] + L-alanyl-L-histidine [cytosol] + H+ [cytosol] + phosphate [cytosol] | several | - | (WWC_RS08515 or WWC_RS08535) or (WWC_RS08505 or WWC_RS08545) or (WWC_RS08510 or WWC_RS08530) or WWC_RS16175 or (WWC_RS08520 or WWC_RS08525 or WWC_RS04990) | -
L-alanyl-L-leucine transport via ABC system | L-alanyl-L-leucine [extracellular space] + ATP [cytosol] + H2O [cytosol] -> ADP [cytosol] + L-alanyl-L-leucine [cytosol] + H+ [cytosol] + phosphate [cytosol] | several | - | (WWC_RS08515 or WWC_RS08535) or (WWC_RS08505 or WWC_RS08545) or (WWC_RS08530 or WWC_RS08510) or WWC_RS16175 or (WWC_RS04990 or WWC_RS08520 or WWC_RS08525) | -
Transport of Alanine via Pat4 | L-alanine [extracellular space] <-> L-alanine [cytosol] | several | - | 1169269.3.1588.peg or 1169269.3.2341.peg | -
L-alanyl-L-threonine transport via ABC system | L-alanyl-L-threonine [extracellular space] + ATP [cytosol] + H2O [cytosol] -> ADP [cytosol] + L-alanyl-L-threonine [cytosol] + H+ [cytosol] + phosphate [cytosol] | several | - | (WWC_RS08515 or WWC_RS08535) or (WWC_RS08505 or WWC_RS08545) or (WWC_RS08510 or WWC_RS08530) or WWC_RS16175 or (WWC_RS08520 or WWC_RS08525 or WWC_RS04990) | -
L-alanine transport in via proton symport | L-alanine [extracellular space] + H+ [extracellular space] -> L-alanine [cytosol] + H+ [cytosol] | several | - | WWC_RS10475 | -
Alanine-Sodium Symporter | L-alanine [extracellular space] + Sodium [extracellular space] -> L-alanine [cytosol] + Sodium [cytosol] | several | - | WWC_RS08630 | -
arbutin transport via PEP:Pyr PTS | Arbutin [extracellular space] + Phosphoenolpyruvate [cytosol] -> Arbutin 6-phosphate [cytosol] + Pyruvate [cytosol] | several | - | unknown genes and WWC_RS08975 and unknown gene | -
L-arabinose transport via ABC system | L-arabinose [extracellular space] + ATP [cytosol] + H2O [cytosol] -> ADP [cytosol] + L-arabinose [cytosol] + H+ [cytosol] + phosphate [cytosol] | several | 3.6.3.17 | WWC_RS04875 | -
L-arginine transport via ABC system | L-arginine [extracellular space] + ATP [cytosol] + H2O [cytosol] -> ADP [cytosol] + L-arginine [cytosol] + H+ [cytosol] + phosphate [cytosol] | several | 3.6.3.21 | 1169269.3.1745_30.peg | -
Y+Lat2 Utilized Transport | L-arginine [extracellular space] + Ornithine [cytosol] <-> L-arginine [cytosol] + Ornithine [extracellular space] | several | - | 1169269.3.1055.peg or 1169269.3.19.peg or 1169269.3.2535.peg | -
arsenobetaine transport in via ABC system | Arsenobetaine [extracellular space] + ATP [cytosol] + H2O [cytosol] -> ADP [cytosol] + Arsenobetaine [cytosol] + H+ [cytosol] + phosphate [cytosol] | several | - | unknown genes and WWC_RS07445 | -
arsenobetaine transport in via proton symport | Arsenobetaine [extracellular space] + H+ [extracellular space] <-> Arsenobetaine [cytosol] + H+ [cytosol] | several | - | WWC_RS14815 or WWC_RS10440 | -
arsenite transport via diffusion | arsenite [extracellular space] <-> arsenite [cytosol] | several | - | WWC_RS12475 | -
Arsenate transport via permease | arsenate [extracellular space] <-> arsenate [cytosol] | several | - | WWC_RS12475 | -
L-aspartate reversible transport via proton symport | L-aspartate [extracellular space] + H+ [extracellular space] <-> L-aspartate [cytosol] + H+ [cytosol] | several | - | WWC_RS15765 | -
Biotin transport via ABC system | ATP [cytosol] + Biotin [extracellular space] + H2O [cytosol] -> ADP [cytosol] + Biotin [cytosol] + H+ [cytosol] + phosphate [cytosol] | several | - | - | -
Benzamide transport via proton symport | Benzamide [extracellular space] + H+ [extracellular space] <-> Benzamide [cytosol] + H+ [cytosol] | several | - | - | -
beta-glucuronidase reaction product export Benzoate | benzoate [cytosol] -> benzoate [extracellular space] | several | - | - | -
Calcium transport via proton antiport, irreversible | calcium(2+) [extracellular space] + H+ [cytosol] -> calcium(2+) [cytosol] + H+ [extracellular space] | several | - | - | -
cadmium transport out via ABC system | ATP [cytosol] + Cadmium [cytosol] + H2O [cytosol] -> ADP [cytosol] + Cadmium [extracellular space] + H+ [cytosol] + phosphate [cytosol] | several | 3.6.3.3, 3.6.3.46 | WWC_RS16610 | -
L-cysteinylglycine transport via ABC system | ATP [cytosol] + L-cysteinylglycine [extracellular space] + H2O [cytosol] -> ADP [cytosol] + L-cysteinylglycine [cytosol] + H+ [cytosol] + phosphate [cytosol] | several | - | (WWC_RS08535 or WWC_RS08515) or (WWC_RS08505 or WWC_RS08545) or (WWC_RS08530 or WWC_RS08510) or WWC_RS16175 or (WWC_RS08525 or WWC_RS08520 or WWC_RS04990) | -
choline transport via ABC system | ATP [cytosol] + Choline [extracellular space] + H2O [cytosol] -> ADP [cytosol] + Choline [cytosol] + H+ [cytosol] + phosphate [cytosol] | several | - | (WWC_RS16070 and WWC_RS16085 and WWC_RS16080 and WWC_RS16075) or WWC_RS07450 | -
choline transport via proton symport, reversible | Choline [extracellular space] + H+ [extracellular space] <-> Choline [cytosol] + H+ [cytosol] | several | - | WWC_RS16895 | -
Choline ABC transport | ATP [cytosol] + Choline sulfate [extracellular space] + H2O [cytosol] -> ADP [cytosol] + Choline sulfate [cytosol] + H+ [cytosol] + phosphate [cytosol] | several | - | WWC_RS16070 and WWC_RS16085 and WWC_RS16080 and WWC_RS16075 | -
CO2 Transporter via Diffusion | CO2 [extracellular space] <-> CO2 [cytosol] | several | - | - | -
cobalt transport in/out via permease (no H+) | Co2+ [cytosol] <-> Co2+ [extracellular space] | several | - | WWC_RS15585 or WWC_RS15735 | -
L-carnitine transport via ABC system | ATP [cytosol] + L-Carnitine [extracellular space] + H2O [cytosol] -> ADP [cytosol] + L-Carnitine [cytosol] + H+ [cytosol] + phosphate [cytosol] | several | - | WWC_RS16075 and WWC_RS16080 and WWC_RS16085 and WWC_RS16070 | -
Crotono-betaine ABC transport | ATP [cytosol] + crotonobetaine [extracellular space] + H2O [cytosol] -> ADP [cytosol] + crotonobetaine [cytosol] + H+ [cytosol] + phosphate [cytosol] | several | - | WWC_RS07445 and unknown genes | -
L-cysteine transport via ABC system | ATP [cytosol] + L-cysteine [extracellular space] + H2O [cytosol] -> ADP [cytosol] + L-cysteine [cytosol] + H+ [cytosol] + phosphate [cytosol] | several | 3.6.3.21 | 1169269.3.2318_19.peg | -
cytidine transport in via proton symport | Cytidine [extracellular space] + H+ [extracellular space] -> Cytidine [cytosol] + H+ [cytosol] | several | - | WWC_RS06455 | -
Cytidine Transport in via Sodium Symport | Cytidine [extracellular space] + Sodium [extracellular space] -> Cytidine [cytosol] + Sodium [cytosol] | several | - | WWC_RS05345 | -
diacetyl transport out via proton antiport | Diacetyl [cytosol] + H+ [extracellular space] -> Diacetyl [extracellular space] + H+ [cytosol] | several | - | - | -
deoxyadenosine transport in via proton symport reversible | 2-deoxyadenosine [extracellular space] + H+ [extracellular space] <-> 2-deoxyadenosine [cytosol] + H+ [cytosol] | several | - | WWC_RS06455 and unknown gene | -
D-Alanine Transport via Proton Symport | D-alanine [extracellular space] + H+ [extracellular space] <-> D-alanine [cytosol] + H+ [cytosol] | several | - | (WWC_RS12105 or WWC_RS16035) or WWC_RS10475 or ((WWC_RS12105 or WWC_RS16035) and unknown gene) | -
deoxycytidine transport in via proton symport reversible | Deoxycytidine [extracellular space] + H+ [extracellular space] <-> Deoxycytidine [cytosol] + H+ [cytosol] | several | - | WWC_RS06455 | -
Gemcitabine (2,2-difluorodeoxycytidine) Purine nucleoside ABC transporter | ATP [cytosol] + Gemcitabine [extracellular space] + H2O [cytosol] -> ADP [cytosol] + Gemcitabine [cytosol] + H+ [cytosol] + phosphate [cytosol] | several | - | - | -
2,2-Difluorodeoxyuridine export | 2,2-Difluorodeoxyuridine [cytosol] -> 2,2-Difluorodeoxyuridine [extracellular space] | several | - | - | -
deoxyguanosine transport in via proton symport | Deoxyguanosine [extracellular space] + H+ [extracellular space] -> Deoxyguanosine [cytosol] + H+ [cytosol] | several | - | WWC_RS06455 | -
deoxyinosine transport in via proton symport | Deoxyinosine [extracellular space] + H+ [extracellular space] -> Deoxyinosine [cytosol] + H+ [cytosol] | several | - | WWC_RS06455 | -
Deoxyribose transport via ABC system | ATP [cytosol] + 2-deoxy-D-ribose [extracellular space] + H2O [cytosol] -> ADP [cytosol] + 2-deoxy-D-ribose [cytosol] + H+ [cytosol] + phosphate [cytosol] | several | - | unknown genes and WWC_RS05150 and unknown gene | -
d_Serine transport via proton symport | H+ [extracellular space] + D-serine [extracellular space] <-> H+ [cytosol] + D-serine [cytosol] | several | - | WWC_RS12105 or WWC_RS16035 | -
deoxyuridine transport in via proton symport | Deoxyuridine [extracellular space] + H+ [extracellular space] -> Deoxyuridine [cytosol] + H+ [cytosol] | several | - | WWC_RS06455 | -
D-Lactate Transport via Proton Symport | H+ [extracellular space] + D-lactate [extracellular space] <-> H+ [cytosol] + D-lactate [cytosol] | several | - | - | -
ethanol reversible transport via proton symport | Ethanol [extracellular space] + H+ [extracellular space] <-> Ethanol [cytosol] + H+ [cytosol] | several | - | - | -
Fucose 1-phosphate transport via phosphate antiport | L-Fucose 1-phosphate [extracellular space] + 2 phosphate [cytosol] <-> L-Fucose 1-phosphate [cytosol] + 2 phosphate [extracellular space] | several | - | WWC_RS04915 | -
iron (II) transport via ABC system | ATP [cytosol] + Fe2+ [extracellular space] + H2O [cytosol] -> ADP [cytosol] + Fe2+ [cytosol] + H+ [cytosol] + phosphate [cytosol] | several | - | WWC_RS16740 or WWC_RS16575 | -
iron (III) transport via ABC system | ATP [cytosol] + Fe3+ [extracellular space] + H2O [cytosol] -> ADP [cytosol] + Fe3+ [cytosol] + H+ [cytosol] + phosphate [cytosol] | several | 3.6.3.30 | - | -
iron III transport | Fe3+ [extracellular space] -> Fe3+ [cytosol] | several | - | WWC_RS05495 and WWC_RS05490 | -
Ferrichrome transport via ABC module | ATP [cytosol] + Ferrichrome [extracellular space] + H2O [cytosol] -> ADP [cytosol] + Ferrichrome [cytosol] + H+ [cytosol] + phosphate [cytosol] | several | - | (WWC_RS07510 and (WWC_RS07505 or WWC_RS07500) and WWC_RS07515) or unknown genes and WWC_RS07080 and unknown gene) or (WWC_RS14765 and WWC_RS14770) or (WWC_RS08750 or WWC_RS04395 or WWC_RS14775) | -
iron (III) dicitrate transport via ABC system | ATP [cytosol] + 2 Citrate [extracellular space] + Fe3+ [extracellular space] + H2O [cytosol] -> ADP [cytosol] + 2 Citrate [cytosol] + Fe3+ [cytosol] + H+ [cytosol] + phosphate [cytosol] | several | - | WWC_RS06895 | -
Folate Transport by ABCa11 | ATP [cytosol] + Folate [cytosol] + H2O [cytosol] -> ADP [cytosol] + Folate [extracellular space] + H+ [cytosol] + phosphate [cytosol] | several | - | 1169269.3.2126_27.peg | -
formate transport in via proton symport | Formate [extracellular space] + H+ [extracellular space] <-> Formate [cytosol] + H+ [cytosol] | several | - | WWC_RS05305 or WWC_RS15860 | -
D-fructose transport via PEP:Pyr PTS | D-Fructose [extracellular space] + Phosphoenolpyruvate [cytosol] -> D-Fructose 1-phosphate [cytosol] + Pyruvate [cytosol] | several | - | WWC_RS07340 and WWC_RS08975 and WWC_RS07340 and unknown gene and WWC_RS07340 | -
Glucose-6-phosphate transport via phosphate antiport | D-Glucose 6-phosphate [extracellular space] + 2 phosphate [cytosol] -> D-Glucose 6-phosphate [cytosol] + 2 phosphate [extracellular space] | several | - | WWC_RS04915 | -
Galactitol transport via PEP:Pyr PTS | galactitol [extracellular space] + Phosphoenolpyruvate [cytosol] -> Galactitol 1-phosphate [cytosol] + Pyruvate [cytosol] | several | - | WWC_RS05035 and unknown gene and WWC_RS05030 and WWC_RS08975 and WWC_RS05040 | -
D-galactose transport via ABC system | ATP [cytosol] + D-Galactose [extracellular space] + H2O [cytosol] -> ADP [cytosol] + D-Galactose [cytosol] + H+ [cytosol] + phosphate [cytosol] | several | 3.6.3.17 | - | -
D-glucosamine transport via PEP:Pyr PTS | D-Glucosamine [extracellular space] + Phosphoenolpyruvate [cytosol] -> D-Glucosamine 6-phosphate [cytosol] + Pyruvate [cytosol] | several | - | WWC_RS08975 and unknown gene | -
gbbtn[c] ABC transport | ATP [cytosol] + gamma-butyrobetaine [extracellular space] + H2O [cytosol] -> ADP [cytosol] + gamma-butyrobetaine [cytosol] + H+ [cytosol] + phosphate [cytosol] | several | - | unknown genes and WWC_RS07445 | -
D-gluconate transport via proton symport, reversible | D-gluconate [extracellular space] + H+ [extracellular space] <-> D-gluconate [cytosol] + H+ [cytosol] | several | - | WWC_RS16350 | -
D-glucose transport via ABC system | ATP [cytosol] + D-glucose [extracellular space] + H2O [cytosol] -> ADP [cytosol] + D-glucose [cytosol] + H+ [cytosol] + phosphate [cytosol] | several | 3.6.3.17 | WWC_RS04875 | -
D-glucose transport via PEP:Pyr PTS | D-glucose [extracellular space] + Phosphoenolpyruvate [cytosol] -> D-Glucose 6-phosphate [cytosol] + Pyruvate [cytosol] | several | - | ((WWC_RS04755 or WWC_RS16515) and (WWC_RS16515 or WWC_RS04755 or WWC_RS10795) and (WWC_RS04755 or WWC_RS16515)) or ((WWC_RS04755 or WWC_RS16515) and unknown gene and (WWC_RS10795 or WWC_RS04755 or WWC_RS16515) and (WWC_RS04755 or WWC_RS16515) and WWC_RS08975) or (WWC_RS05015 and WWC_RS05015) | -
L-glutamine transport via ABC system | ATP [cytosol] + L-glutamine [extracellular space] + H2O [cytosol] -> ADP [cytosol] + L-glutamine [cytosol] + H+ [cytosol] + phosphate [cytosol] | several | 3.6.3.21 | 1169269.3.1744_24.peg | -
L-glutamate transport via ABC system | ATP [cytosol] + L-glutamate [extracellular space] + H2O [cytosol] -> ADP [cytosol] + L-glutamate [cytosol] + H+ [cytosol] + phosphate [cytosol] | several | 3.6.3.21 | WWC_RS12925 | -
L-glutamate transport via proton symport, reversible | L-glutamate [extracellular space] + H+ [extracellular space] <-> L-glutamate [cytosol] + H+ [cytosol] | several | - | WWC_RS15765 | -
Glycyl-L-asparagine transport via ABC system | ATP [cytosol] + Glycyl-L-asparagine [extracellular space] + H2O [cytosol] -> ADP [cytosol] + Glycyl-L-asparagine [cytosol] + H+ [cytosol] + phosphate [cytosol] | several | - | (WWC_RS08535 or WWC_RS08515) or (WWC_RS08545 or WWC_RS08505) or (WWC_RS08530 or WWC_RS08510) or WWC_RS16175 or (WWC_RS04990 or WWC_RS08520 or WWC_RS08525) | -
Glycyl-L-aspartate transport via ABC system | ATP [cytosol] + Glycyl-L-aspartate [extracellular space] + H2O [cytosol] -> ADP [cytosol] + Glycyl-L-aspartate [cytosol] + H+ [cytosol] + phosphate [cytosol] | several | - | (WWC_RS08535 or WWC_RS08515) or (WWC_RS08505 or WWC_RS08545) or (WWC_RS08530 or WWC_RS08510) or WWC_RS16175 or (WWC_RS08520 or WWC_RS08525 or WWC_RS04990) | -
Glycine betaine transport via ABC system | ATP [cytosol] + glycine betaine [extracellular space] + H2O [cytosol] -> ADP [cytosol] + glycine betaine [cytosol] + H+ [cytosol] + phosphate [cytosol] | several | - | (WWC_RS07445 and unknown genes or WWC_RS07445 | -
Glycine betaine transport via proton symport, reversible | glycine betaine [extracellular space] + H+ [extracellular space] <-> glycine betaine [cytosol] + H+ [cytosol] | several | - | WWC_RS10440 or WWC_RS14815 | -
glycerol-3-phosphate transport in via proton symport irreversible | Glycerol 3-phosphate [extracellular space] + H+ [extracellular space] -> Glycerol 3-phosphate [cytosol] + H+ [cytosol] | several | - | WWC_RS05460 | -
Gly-Cys ABC transporter | ATP [cytosol] + Gly-Cys [extracellular space] + H2O [cytosol] -> ADP [cytosol] + Gly-Cys [cytosol] + H+ [cytosol] + phosphate [cytosol] | several | - | (WWC_RS08515 or WWC_RS08535) or (WWC_RS08545 or WWC_RS08505) or (WWC_RS08530 or WWC_RS08510) or WWC_RS16175 or (WWC_RS08525 or WWC_RS08520 or WWC_RS04990) | -
Glycerol Transport via Channel | Glycerol [cytosol] <-> Glycerol [extracellular space] | several | - | WWC_RS10185 | -
Glycyl-L-glutamine transport via ABC system | ATP [cytosol] + Glycyl-L-glutamine [extracellular space] + H2O [cytosol] -> ADP [cytosol] + Glycyl-L-glutamine [cytosol] + H+ [cytosol] + phosphate [cytosol] | several | - | (WWC_RS08535 or WWC_RS08515) or (WWC_RS08545 or WWC_RS08505) or (WWC_RS08530 or WWC_RS08510) or WWC_RS16175 or (WWC_RS08520 or WWC_RS08525 or WWC_RS04990) | -
Glycyl-L-glutamate transport via ABC system | ATP [cytosol] + Glycyl-L-glutamate [extracellular space] + H2O [cytosol] -> ADP [cytosol] + Glycyl-L-glutamate [cytosol] + H+ [cytosol] + phosphate [cytosol] | several | - | (WWC_RS08535 or WWC_RS08515) or (WWC_RS08505 or WWC_RS08545) or (WWC_RS08510 or WWC_RS08530) or WWC_RS16175 or (WWC_RS08525 or WWC_RS08520 or WWC_RS04990) | -
Transport of Glycylleucine by the Apical Pept1 Amino Acid Transporters | Glycylleucine [extracellular space] + H+ [extracellular space] -> Glycylleucine [cytosol] + H+ [cytosol] | several | - | (WWC_RS08515 or WWC_RS08535) or (WWC_RS08545 or WWC_RS08505) or (WWC_RS08530 or WWC_RS08510) or WWC_RS16175 or (WWC_RS08520 or WWC_RS08525 or WWC_RS04990) | -
Glycyl-L-methionine transport via ABC system | ATP [cytosol] + Glycyl-L-methionine [extracellular space] + H2O [cytosol] -> ADP [cytosol] + Glycyl-L-methionine [cytosol] + H+ [cytosol] + phosphate [cytosol] | several | - | (WWC_RS08535 or WWC_RS08515) or (WWC_RS08545 or WWC_RS08505) or (WWC_RS08530 or WWC_RS08510) or WWC_RS16175 or (WWC_RS08520 or WWC_RS08525 or WWC_RS04990) | -
Glycyl-L-phenylalanine transport via ABC system | ATP [cytosol] + Glycylphenylalanine [extracellular space] + H2O [cytosol] -> ADP [cytosol] + Glycylphenylalanine [cytosol] + H+ [cytosol] + phosphate [cytosol] | several | - | (WWC_RS08515 or WWC_RS08535) or (WWC_RS08545 or WWC_RS08505) or (WWC_RS08510 or WWC_RS08530) or WWC_RS16175 or (WWC_RS08520 or WWC_RS08525 or WWC_RS04990) | -

Subsystem: Transport, extracellular